tetrahydrofolate biosynthesis II in an organism or community that the file does not name
Subsystem of BV (cumbof/muODE), a genome-scale metabolic model of an organism or community that the file does not name. It holds 4 reactions and 2 genes.

1. 10-Formyltetrahydrofolate:L-glutamate ligase (ADP-forming) (rxn01210_c0), EC 6.3.2.12
   ATP + L-Glutamate + 10-Formyltetrahydrofolate -> H+ + Phosphate + ADP + 10-Formyl-THF-L-glutamate  (cytosol)
   Genes: CP000139_1_2345

2. 2-amino-4-hydroxy-6-hydroxymethyl-7,8-dihydropteridine:4-aminobenzoate 2-amino-4-hydroxydihydropteridine-6-methenyltransferase (rxn02200_c0), EC 2.5.1.15
   ABEE + 6-hydroxymethyl dihydropterin -> H2O + Dihydropteroate  (cytosol)
   Genes: CP000139_1_531

3. 7,8-dihydropteroate:L-glutamate ligase (ADP-forming) (rxn01603_c0), EC 6.3.2.12
   ATP + L-Glutamate + Dihydropteroate -> H+ + Phosphate + ADP + Dihydrofolate  (cytosol)
   Genes: CP000139_1_2345

4. 2-amino-4-hydroxy-6-hydroxymethyl-7,8-dihydropteridine-diphosphate:4-aminobenzoate 2-amino-4-hydroxydihydropteridine-6-methenyltransferase (rxn02201_c0), EC 2.5.1.15
   ABEE + 2-Amino-4-hydroxy-6-hydroxymethyl-7-8-dihydropteridinediphosphate -> H+ + PPi + Dihydropteroate  (cytosol)
   Genes: CP000139_1_531

Genes: CP000139_1_2345, CP000139_1_531